CH (cumbof/muODE): pyruvate fermentation to butanoate
Organism: an organism or community that the file does not name
4 reactions and 4 genes.

1. butanoyl-CoA:phosphate butanoyltransferase (rxn00871_c0), EC 2.3.1.19
   Phosphate + Butyryl-CoA <-> CoA + Butanoylphosphate  (cytosol)
   Genes: CP036523_1_1982 or CP036523_1_239
   KEGG R01174; MetaNetX MNXR102390

2. ATP:butanoate 1-phosphotransferase (rxn01236_c0), EC 2.7.2.7, 2.7.2.1, 2.7.2.15, 2.7.2.14
   ATP + Butyrate <-> ADP + Butanoylphosphate  (cytosol)
   Genes: CP036523_1_1686 or CP036523_1_240
   KEGG R01688; MetaNetX MNXR107122

3. ATP:branched-chain-fatty-acid 1-phosphotransferase (rxn02812_c0), EC 2.7.2.7, 2.7.2.1, 2.7.2.15, 2.7.2.14
   H+ + ATP + Isobutyrate <-> ADP + 2-Methylpropionyl phosphate  (cytosol)
   Genes: CP036523_1_1686 or CP036523_1_240
   KEGG R04002; MetaNetX MNXR108581

4. pyruvate ferredoxin oxidoreductase (rxn05938_c0), EC 1.2.7.1
   H+ + CO2 + Acetyl-CoA + 2 Reducedferredoxin <-> Pyruvate + CoA + 2 Oxidizedferredoxin  (cytosol)

Genes: CP036523_1_1982, CP036523_1_239, CP036523_1_1686, CP036523_1_240